One subsystem of 1401064.3 (emmamglass/ProbioticsAndWomensHealth), a genome-scale metabolic model of Corynebacterium tuscaniense DNF00037: 4 reactions and 3 genes.
The model file names no subsystems; reactions are grouped by the subsystem or pathway that their identifiers have in BiGG, VMH, KEGG or MetaCyc, so a group may be only a fragment of its pathway.
Identifiers like gym:GYMC10_3212 are KEGG genes, often of other species, which seem to stand in for this genome's matching genes.

1. 2-phenyl-1,3-propanediol monocarbamate:NAD+ oxidoreductase, EC 1.1.1.1
   2-Phenyl-1,3-propanediol monocarbamate + NAD <-> 3-Carbamoyl-2-phenylpropionaldehyde + NADH + H+  (cytosol)
   Genes: gym:GYMC10_3212 or cgv:CGLAU_11110

2. 4-hydroxy-5-phenyltetrahydro-1,3-oxazin-2-one:NAD+ oxidoreductase, EC 1.1.1.1
   4-Hydroxy-5-phenyltetrahydro-1,3-oxazin-2-one + NAD -> 5-Phenyl-1,3-oxazinane-2,4-dione + NADH + H+  (cytosol)
   Genes: gym:GYMC10_3212 or cgv:CGLAU_11110

3. alcophosphamide:NAD+ oxidoreductase, EC 1.1.1.1
   Aldophosphamide + NADH + H+ <-> Alcophosphamide + NAD  (cytosol)
   Genes: gym:GYMC10_3212 or cgv:CGLAU_11110

4. tamoxifen,NADPH:oxygen oxidoreductase (N-oxide-forming), EC 1.14.13.8
   Tamoxifen + NADPH + O2 <-> Tamoxifen N-oxide + H2O + NADP  (cytosol)
   Genes: ami:Amir_2070

Subsystem: Drug metabolism - cytochrome P450